One subsystem of SRR9220645.asm1 (Gibbons-Lab/2021_microbiome_course_data), a genome-scale metabolic model of an organism or community that the file does not name: 24 reactions and 28 genes.
The model file names no subsystems; reactions are grouped by the subsystem or pathway that their identifiers have in BiGG, VMH, KEGG or MetaCyc, so a group may be only a fragment of its pathway.

- H2O + 2 Phenylacetamide => Ammonium + Phenylacetic acid in the cytosol. Amidase (EC 3.5.1.11, 3.5.1.4), encoded by k141_128_36 or k141_169_22. KEGG R02540; MetaNetX MNXR95813.
- D-Erythrose 4-phosphate + H2O + Phosphoenolpyruvate => 2-Dehydro-3-deoxy-D-arabino-heptonate 7-phosphate + Phosphate in the cytosol. 3-deoxy-D-arabino-heptulosonate 7-phosphate synthetase (EC 2.5.1.54), encoded by k141_219_22 or k141_37_6. Rhea 14717, 14718; KEGG R01826; MetaNetX MNXR97218.
- 2-Dehydro-3-deoxy-D-arabino-heptonate 7-phosphate => 3-Dehydroquinate + Phosphate in the cytosol. 3-dehydroquinate synthase (EC 4.2.3.4), encoded by k141_219_23. Rhea 21968, 21969; KEGG R03083; MetaNetX MNXR97447.
- 3-Dehydroquinate => 3-Dehydroshikimate + H2O in the cytosol. 3-dehydroquinate dehydratase, irreversible (EC 4.2.1.10), encoded by k141_137_62 or k141_178_5 or k141_212_26 or k141_219_23. Rhea 21096, 21097; KEGG R03084; MetaNetX MNXR97449.
- 3-Dehydroshikimate + H+ + Nicotinamide adenine dinucleotide phosphate - reduced <=> Nicotinamide adenine dinucleotide phosphate + Shikimate in the cytosol. Shikimate dehydrogenase (EC 1.1.1.25, 1.1.1.282), encoded by k141_219_23 or k141_37_7. Rhea 17737, 17738; KEGG R02413; MetaNetX MNXR104378.
- ATP + Shikimate => ADP + H+ + Shikimate 5-phosphate in the cytosol. Shikimate kinase (EC 2.7.1.71), encoded by k141_219_23 or k141_219_27. Rhea 13121, 13122; KEGG R02412; MetaNetX MNXR104379.
- Phosphoenolpyruvate + Shikimate 5-phosphate <=> 5-O-(1-Carboxyvinyl)-3-phosphoshikimate + Phosphate in the cytosol. 3-phosphoshikimate 1-carboxyvinyltransferase (EC 2.5.1.19), encoded by k141_219_23 or k141_219_26. Rhea 21256, 21257; KEGG R03460; MetaNetX MNXR103226.
- 5-O-(1-Carboxyvinyl)-3-phosphoshikimate => Chorismate + Phosphate in the cytosol. Chorismate synthase (EC 4.2.3.5), encoded by k141_219_24. Rhea 21020, 21021; KEGG R01714; MetaNetX MNXR96709.
- Chorismate + L-Glutamine => Anthranilate + L-Glutamate + H+ + Pyruvate in the cytosol. Anthranilate synthase (EC 4.1.3.27), encoded by k141_155_21 or k141_155_22 or k141_155_23 or (k141_155_20 and k141_155_23) or (k141_155_21 and k141_155_23) or (k141_155_22 and k141_155_23). Rhea 21732, 21733; KEGG R00986; MetaNetX MNXR95843.
- Anthranilate + 5-Phospho-alpha-D-ribose 1-diphosphate => Diphosphate + N-(5-Phospho-D-ribosyl)anthranilate in the cytosol. Anthranilate phosphoribosyltransferase (EC 2.4.2.18), encoded by k141_155_21 or k141_155_23. Rhea 11768, 11769; KEGG R01073; MetaNetX MNXR95842.
- N-(5-Phospho-D-ribosyl)anthranilate => 1-(2-Carboxyphenylamino)-1-deoxy-D-ribulose 5-phosphate in the cytosol. Phosphoribosylanthranilate isomerase (irreversible) (EC 5.3.1.24), encoded by k141_155_19 or k141_155_20. Rhea 21540, 21541; KEGG R03509; MetaNetX MNXR103156.
- 1-(2-Carboxyphenylamino)-1-deoxy-D-ribulose 5-phosphate + H+ => C'-(3-Indolyl)-glycerol 3-phosphate + CO2 + H2O in the cytosol. Indole-3-glycerol-phosphate synthase (EC 4.1.1.48), encoded by k141_155_20. Rhea 23476, 23477; KEGG R03508; MetaNetX MNXR100814.
- C'-(3-Indolyl)-glycerol 3-phosphate + L-Serine => Glyceraldehyde 3-phosphate + H2O + L-Tryptophan in the cytosol. Tryptophan synthase (indoleglycerol phosphate) (EC 4.2.1.20), encoded by k141_155_17 or k141_155_18 or (k141_155_17 and k141_155_18). Rhea 10532, 10533; KEGG R02722; MetaNetX MNXR104343.
- C'-(3-Indolyl)-glycerol 3-phosphate => Glyceraldehyde 3-phosphate + Indole in the cytosol. Tryptophan synthase (indoleglycerol phosphate) (EC 4.1.2.8, 4.2.1.20), encoded by k141_155_17 or k141_155_18 or (k141_155_17 and k141_155_18). Rhea 14081, 14082; KEGG R02340; MetaNetX MNXR99889.
- Indole + L-Serine => H2O + L-Tryptophan in the cytosol. Tryptophan synthase (indole) (EC 4.2.1.122, 4.2.1.20), encoded by k141_155_18 or (k141_155_17 and k141_155_18). Rhea 26434, 26435; KEGG R00674; MetaNetX MNXR104946.
- 2-Oxoglutarate + L-Phenylalanine <=> L-Glutamate + Phenylpyruvate in the cytosol. Phenylalanine transaminase (EC 2.6.1.1, 2.6.1.5, 2.6.1.57, 2.6.1.9), encoded by k141_144_57 or k141_144_96 or k141_18_29 or k141_202_17 or k141_219_9 or k141_84_64. Rhea 25152, 25153; KEGG R00694; MetaNetX MNXR126234.
- 2-Oxoglutarate + L-Tyrosine <=> 3-(4-Hydroxyphenyl)pyruvate + L-Glutamate in the cytosol. Tyrosine transaminase (EC 2.6.1.1, 2.6.1.5, 2.6.1.57, 2.6.1.9), encoded by k141_144_57 or k141_144_96 or k141_18_29 or k141_202_17 or k141_219_9 or k141_84_64. Rhea 15093, 15094; KEGG R00734; MetaNetX MNXR105000.
- 3-(4-Hydroxyphenyl)pyruvate + L-Glutamate => 2-Oxoglutarate + L-Tyrosine in the cytosol. Tyrosine transaminase  irreversible (EC 2.6.1.1, 2.6.1.5, 2.6.1.57, 2.6.1.9), encoded by k141_18_29. Rhea 15093, 15094; KEGG R00734; MetaNetX MNXR105000.
- Chorismate => Prephenate in the cytosol. Chorismate mutase (EC 5.4.99.5), encoded by k141_219_22 or k141_219_28 or k141_37_6 or k141_78_30. Rhea 13897, 13898; KEGG R01715; MetaNetX MNXR96708.
- Nicotinamide adenine dinucleotide + Prephenate => 3-(4-Hydroxyphenyl)pyruvate + CO2 + Nicotinamide adenine dinucleotide - reduced in the cytosol. Prephenate dehydrogenase (EC 1.3.1.12), encoded by k141_219_25 or k141_219_26. Rhea 13869, 13870; KEGG R01728; MetaNetX MNXR103121.
- Nicotinamide adenine dinucleotide phosphate + Prephenate => 3-(4-Hydroxyphenyl)pyruvate + CO2 + Nicotinamide adenine dinucleotide phosphate - reduced in the cytosol. Prephenate dehydrogenase  NADP (EC 1.3.1.13), encoded by k141_219_25. Rhea 21640, 21641; KEGG R01730; MetaNetX MNXR103122.
- H+ + Prephenate => CO2 + H2O + Phenylpyruvate in the cytosol. Prephenate dehydratase (EC 4.2.1.51, 4.2.1.91), encoded by k141_219_28 or k141_78_30. Rhea 21648, 21649; KEGG R01373; MetaNetX MNXR126086.
- Nicotinamide adenine dinucleotide + Quinate => 3-Dehydroquinate + H+ + Nicotinamide adenine dinucleotide - reduced in the cytosol. Quinate dehydrogenase (EC 1.1.1.24, 1.1.1.282), encoded by k141_37_7. Rhea 22364, 22365; KEGG R01872; MetaNetX MNXR103398.
- Nicotinamide adenine dinucleotide phosphate + Quinate => 3-Dehydroquinate + H+ + Nicotinamide adenine dinucleotide phosphate - reduced in the cytosol. Quinate dehydrogenase (NADP), encoded by k141_37_7.

Genes: k141_128_36, k141_169_22, k141_155_21, k141_155_23, k141_155_22, k141_155_20, k141_219_22, k141_219_28, k141_37_6, k141_78_30, k141_219_24, k141_219_23, k141_137_62, k141_178_5, k141_212_26, k141_144_57, k141_144_96, k141_18_29, k141_202_17, k141_219_9, k141_84_64, k141_219_25, k141_219_26, k141_155_19, k141_37_7, k141_219_27, k141_155_17, k141_155_18

Subsystem: Tyrosine, Tryptophan, and Phenylalanine Metabolism